Glycine, serine, alanine, and threonine metabolism in an organism or community that the file does not name
Subsystem of GCF_016458805.1 (allons42/eBiota), a genome-scale metabolic model of an organism or community that the file does not name. It holds 4 reactions and 6 genes.
The model file names no subsystems; reactions are grouped by the subsystem or pathway that their identifiers have in BiGG, VMH, KEGG or MetaCyc, so a group may be only a fragment of its pathway.

reaction | equation | compartment | EC | gene rule | PMID
Glycine C acetyltransferase  irreversible | L-2-Amino-3-oxobutanoate + CoA → Acetyl-CoA + Glycine | cytosol | 2.3.1.37 | WP_124826801.1 | -
HSDx | L-Homoserine + NAD+ ⇌ L-Aspartate 4-semialdehyde + H+ + NADH | cytosol | 1.1.1.3 | WP_124828526.1 | -
L-allo-Threonine Aldolase | L-Allo-threonine → Acetaldehyde + Glycine | cytosol | 4.1.2.5 | WP_124826667.1 or WP_199568622.1 or WP_199569016.1 | -
Threonine aldolase | L-Threonine → Acetaldehyde + Glycine | cytosol | 4.1.2.5 | WP_124826667.1 or WP_124826921.1 or WP_199568622.1 or WP_199569016.1 | -